Cell Envelope Biosynthesis in Colibacter massiliensis Marseille P2911
Subsystem of EMBL GEMs Colibacter massiliensis Marseille P2911, a genome-scale metabolic model of Colibacter massiliensis Marseille P2911. It holds 106 reactions and 31 genes.
The model file names no subsystems; reactions are grouped by the subsystem or pathway that their identifiers have in BiGG, VMH, KEGG or MetaCyc, so a group may be only a fragment of its pathway.

- Acetoacetyl-ACP + H+ + NADPH <=> (3R)-3-Hydroxyacyl-[acyl-carrier protein] + NADP+ in the cytosol. 3-oxoacyl-[acyl-carrier-protein] reductase (n-C4:0) (EC 1.1.1.100), encoded by WP_075572045.1 or WP_075572319.1.
- (3R)-3-Hydroxyacyl-[acyl-carrier protein] => But-2-enoyl-[acyl-carrier protein] + H2O in the cytosol. 3-hydroxyacyl-[acyl-carrier-protein] dehydratase (n-C4:0) (EC 4.2.1.58), encoded by WP_075572022.1.
- But-2-enoyl-[acyl-carrier protein] + H+ + NADH => Butyryl-ACP (n-C4:0ACP) + NAD+ in the cytosol. Enoyl-[acyl-carrier-protein] reductase (NADH) (n-C4:0) (EC 2.3.1.-), no gene assigned.
- Butyryl-ACP (n-C4:0ACP) + H+ + Malonyl-[acyl-carrier protein] => 3-Oxohexanoyl-[acyl-carrier protein] + Acyl carrier protein + CO2 in the cytosol. 3-oxoacyl-[acyl-carrier-protein] synthase (n-C6:0) (EC 2.3.1.86), encoded by WP_075572043.1 or WP_075572048.1.
- 3-Oxohexanoyl-[acyl-carrier protein] + H+ + NADPH <=> (R)-3-Hydroxyhexanoyl-[acyl-carrier protein] + NADP+ in the cytosol. 3-oxoacyl-[acyl-carrier-protein] reductase (n-C6:0) (EC 2.3.1.86), encoded by WP_075572045.1 or WP_075572319.1.
- (R)-3-Hydroxyhexanoyl-[acyl-carrier protein] => H2O + Trans-Hex-2-enoyl-[acyl-carrier protein] in the cytosol. 3-hydroxyacyl-[acyl-carrier-protein] dehydratase (n-C6:0) (EC 4.2.1.59), encoded by WP_075572022.1.
- H+ + NADPH + Trans-Hex-2-enoyl-[acyl-carrier protein] => Hexanoyl-ACP (n-C6:0ACP) + NADP+ in the cytosol. Enoyl-[acyl-carrier-protein] reductase (NADPH) (n-C6:0) (EC 2.3.1.86), no gene assigned.
- H+ + Hexanoyl-ACP (n-C6:0ACP) + Malonyl-[acyl-carrier protein] => 3-Oxooctanoyl-[acyl-carrier protein] + Acyl carrier protein + CO2 in the cytosol. 3-oxoacyl-[acyl-carrier-protein] synthase (n-C8:0) (EC 2.3.1.86), encoded by WP_075572043.1 or WP_075572048.1.
- 3-Oxooctanoyl-[acyl-carrier protein] + H+ + NADPH <=> (R)-3-Hydroxyoctanoyl-[acyl-carrier protein] + NADP+ in the cytosol. 3-oxoacyl-[acyl-carrier-protein] reductase (n-C8:0) (EC 2.3.1.86), encoded by WP_075572045.1 or WP_075572319.1.
- (R)-3-Hydroxyoctanoyl-[acyl-carrier protein] => H2O + Trans-Oct-2-enoyl-[acyl-carrier protein] in the cytosol. 3-hydroxyacyl-[acyl-carrier-protein] dehydratase (n-C8:0) (EC 4.2.1.59), encoded by WP_075572022.1.
- H+ + NADH + Trans-Oct-2-enoyl-[acyl-carrier protein] => NAD+ + Octanoyl-ACP (n-C8:0ACP) in the cytosol. Enoyl-[acyl-carrier-protein] reductase (NADH) (n-C8:0) (EC 2.3.1.-), no gene assigned.
- H+ + Malonyl-[acyl-carrier protein] + Octanoyl-ACP (n-C8:0ACP) => 3-Oxodecanoyl-[acyl-carrier protein] + Acyl carrier protein + CO2 in the cytosol. 3-oxoacyl-[acyl-carrier-protein] synthase (n-C10:0) (EC 2.3.1.86), encoded by WP_075572043.1 or WP_075572048.1.
- 3-Oxodecanoyl-[acyl-carrier protein] + H+ + NADPH <=> (R)-3-Hydroxydecanoyl-[acyl-carrier protein] + NADP+ in the cytosol. 3-oxoacyl-[acyl-carrier-protein] reductase (n-C10:0) (EC 2.3.1.86), encoded by WP_075572045.1 or WP_075572319.1.
- (R)-3-Hydroxydecanoyl-[acyl-carrier protein] => H2O + Trans-Dec-2-enoyl-[acyl-carrier protein] in the cytosol. 3-hydroxyacyl-[acyl-carrier-protein] dehydratase (n-C10:0) (EC 4.2.1.59), encoded by WP_075572022.1.
- H+ + NADH + Trans-Dec-2-enoyl-[acyl-carrier protein] => Decanoyl-ACP (n-C10:0ACP) + NAD+ in the cytosol. Enoyl-[acyl-carrier-protein] reductase (NADH) (n-C10:0) (EC 2.3.1.-), no gene assigned.
- Decanoyl-ACP (n-C10:0ACP) + H+ + Malonyl-[acyl-carrier protein] => 3-Oxododecanoyl-[acyl-carrier protein] + Acyl carrier protein + CO2 in the cytosol. 3-oxoacyl-[acyl-carrier-protein] synthase (n-C12:0) (EC 2.3.1.86), encoded by WP_075572043.1 or WP_075572048.1.
- 3-Oxododecanoyl-[acyl-carrier protein] + H+ + NADPH <=> (R)-3-Hydroxydodecanoyl-[acyl-carrier protein] + NADP+ in the cytosol. 3-oxoacyl-[acyl-carrier-protein] reductase (n-C12:0) (EC 2.3.1.86), encoded by WP_075572045.1 or WP_075572319.1.
- (R)-3-Hydroxydodecanoyl-[acyl-carrier protein] => H2O + Trans-Dodec-2-enoyl-[acyl-carrier protein] in the cytosol. 3-hydroxyacyl-[acyl-carrier-protein] dehydratase (n-C12:0) (EC 4.2.1.59), encoded by WP_075572022.1.
- H+ + NADH + Trans-Dodec-2-enoyl-[acyl-carrier protein] => Dodecanoyl-ACP (n-C12:0ACP) + NAD+ in the cytosol. Enoyl-[acyl-carrier-protein] reductase (NADH) (n-C12:0) (EC 2.3.1.-), no gene assigned.
- Dodecanoyl-ACP (n-C12:0ACP) + H+ + Malonyl-[acyl-carrier protein] => 3-Oxotetradecanoyl-[acyl-carrier protein] + Acyl carrier protein + CO2 in the cytosol. 3-oxoacyl-[acyl-carrier-protein] synthase (n-C14:0) (EC 2.3.1.86), encoded by WP_075572043.1 or WP_075572048.1.
- 3-Oxotetradecanoyl-[acyl-carrier protein] + H+ + NADPH <=> (R)-3-Hydroxytetradecanoyl-[acyl-carrier protein] + NADP+ in the cytosol. 3-oxoacyl-[acyl-carrier-protein] reductase (n-C14:0) (EC 2.3.1.86), encoded by WP_075572045.1 or WP_075572319.1.
- (R)-3-Hydroxytetradecanoyl-[acyl-carrier protein] => H2O + Trans-Tetradec-2-enoyl-[acyl-carrier protein] in the cytosol. 3-hydroxyacyl-[acyl-carrier-protein] dehydratase (n-C14:0) (EC 4.2.1.59), encoded by WP_075572022.1.
- H+ + NADH + Trans-Tetradec-2-enoyl-[acyl-carrier protein] => Myristoyl-ACP (n-C14:0ACP) + NAD+ in the cytosol. Enoyl-[acyl-carrier-protein] reductase (NADH) (n-C14:0) (EC 2.3.1.-), no gene assigned.
- H+ + Malonyl-[acyl-carrier protein] + Myristoyl-ACP (n-C14:0ACP) => 3-Oxohexadecanoyl-[acyl-carrier protein] + Acyl carrier protein + CO2 in the cytosol. 3-oxoacyl-[acyl-carrier-protein] synthase (n-C16:0) (EC 2.3.1.86), encoded by WP_075572043.1 or WP_075572048.1.
- 3-Oxohexadecanoyl-[acyl-carrier protein] + H+ + NADPH <=> R-3-hydroxypalmitoyl-[acyl-carrier protein] + NADP+ in the cytosol. 3-oxoacyl-[acyl-carrier-protein] reductase (n-C16:0) (EC 2.3.1.86), encoded by WP_075572045.1 or WP_075572319.1.
- R-3-hydroxypalmitoyl-[acyl-carrier protein] => H2O + Trans-Hexadec-2-enoyl-[acyl-carrier protein] in the cytosol. 3-hydroxyacyl-[acyl-carrier-protein] dehydratase (n-C16:0) (EC 4.2.1.59), encoded by WP_075572022.1.
- H+ + NADH + Trans-Hexadec-2-enoyl-[acyl-carrier protein] => NAD+ + Palmitoyl-ACP (n-C16:0ACP) in the cytosol. Enoyl-[acyl-carrier-protein] reductase (NADH) (n-C16:0) (EC 1.3.1.9), no gene assigned.
- H+ + Malonyl-[acyl-carrier protein] + Palmitoyl-ACP (n-C16:0ACP) => 3-Oxooctadecanoyl-[acyl-carrier protein] + Acyl carrier protein + CO2 in the cytosol. 3-oxoacyl-[acyl-carrier-protein] synthase (n-C18:0) (EC 2.3.1.41), encoded by WP_075572043.1 or WP_075572048.1.
- 3-Oxooctadecanoyl-[acyl-carrier protein] + H+ + NADPH <=> (R)-3-Hydroxyoctadecanoyl-[acyl-carrier protein] + NADP+ in the cytosol. 3-oxoacyl-[acyl-carrier-protein] reductase (n-C18:0) (EC 1.1.1.100), encoded by WP_075572045.1 or WP_075572319.1.
- (R)-3-Hydroxyoctadecanoyl-[acyl-carrier protein] => H2O + Trans-octadec-2-enoyl-[acyl-carrier protein] in the cytosol. 3-hydroxyacyl-[acyl-carrier-protein] dehydratase (n-C18:0) (EC 4.2.1.61), encoded by WP_075572022.1.
- H+ + NADH + Trans-octadec-2-enoyl-[acyl-carrier protein] => NAD+ + Octadecanoyl-ACP (n-C18:0ACP) in the cytosol. Enoyl-[acyl-carrier-protein] reductase (NADH) (n-C18:0) (EC 1.3.1.9), no gene assigned.
- Acyl carrier protein + ATP + Tetradecanoate (n-C14:0) => AMP + Myristoyl-ACP (n-C14:0ACP) + Diphosphate in the cytosol. Acyl-[acyl-carrier-protein] synthetase (n-C14:0) (EC 6.2.1.20), no gene assigned.
- Acyl carrier protein + ATP + Tetradecenoate (n-C14:1) => AMP + Diphosphate + Cis-tetradec-7-enoyl-[acyl-carrier protein] (n-C14:1) in the cytosol. Acyl-[acyl-carrier-protein] synthetase  (n-C14:1) (EC 6.2.1.20), no gene assigned.
- H+ + Malonyl-[acyl-carrier protein] + Cis-tetradec-7-enoyl-[acyl-carrier protein] (n-C14:1) => 3-oxo-cis-palm-9-eoyl-[acyl-carrier protein] + Acyl carrier protein + CO2 in the cytosol. 3-oxoacyl-[acyl-carrier-protein] synthase (n-C16:1) (EC 2.3.1.41), encoded by WP_075572043.1 or WP_075572048.1.
- 3-oxo-cis-palm-9-eoyl-[acyl-carrier protein] + H+ + NADPH => (R)-3-hydroxy-cis-palm-9-eoyl-[acyl-carrier protein] + NADP+ in the cytosol. 3-oxoacyl-[acyl-carrier-protein] reductase (n-C16:1) (EC 1.1.1.100), encoded by WP_075572045.1 or WP_075572319.1.
- (R)-3-hydroxy-cis-palm-9-eoyl-[acyl-carrier protein] => H2O + Trans-3-cis-9-palmitoleoyl-[acyl-carrier protein] in the cytosol. 3-hydroxyacyl-[acyl-carrier-protein] dehydratase (n-C16:1) (EC 4.2.1.61), encoded by WP_075572022.1.
- H+ + NADH + Trans-3-cis-9-palmitoleoyl-[acyl-carrier protein] => Cis-hexadec-9-enoyl-[acyl-carrier protein] (n-C16:1) + NAD+ in the cytosol. Enoyl-[acyl-carrier-protein] reductase (NADH) (n-C16:1) (EC 1.3.1.9), no gene assigned.
- H+ + Cis-hexadec-9-enoyl-[acyl-carrier protein] (n-C16:1) + Malonyl-[acyl-carrier protein] => 3-oxo-cis-vacc-11-enoyl-[acyl-carrier protein] + Acyl carrier protein + CO2 in the cytosol. 3-oxoacyl-[acyl-carrier-protein] synthase (n-C18:1) (EC 2.3.1.179), encoded by WP_075572043.1 or WP_075572048.1.
- 3-oxo-cis-vacc-11-enoyl-[acyl-carrier protein] + H+ + NADPH => (R)-3-hydroxy-cis-vacc-11-enoyl-[acyl-carrier protein] + NADP+ in the cytosol. 3-oxoacyl-[acyl-carrier-protein] reductase (n-C18:1) (EC 1.1.1.100), encoded by WP_075572045.1 or WP_075572319.1.
- (R)-3-hydroxy-cis-vacc-11-enoyl-[acyl-carrier protein] => H2O + Trans-3-cis-11-vacceoyl-[acyl-carrier protein] in the cytosol. 3-hydroxyacyl-[acyl-carrier-protein] dehydratase (n-C18:1) (EC 4.2.1.61), encoded by WP_075572022.1.
- H+ + NADH + Trans-3-cis-11-vacceoyl-[acyl-carrier protein] => NAD+ + Cis-octadec-11-enoyl-[acyl-carrier protein] (n-C18:1) in the cytosol. Enoyl-[acyl-carrier-protein] reductase (NADH) (n-C18:1) (EC 1.3.1.9), no gene assigned.
- Acyl carrier protein + ATP + Hexadecanoate (n-C16:0) => AMP + Palmitoyl-ACP (n-C16:0ACP) + Diphosphate in the cytosol. Acyl-[acyl-carrier-protein] synthetase  (n-C16:0) (EC 6.2.1.20), no gene assigned.
- Acyl carrier protein + ATP + Hexadecenoate (n-C16:1) => AMP + Cis-hexadec-9-enoyl-[acyl-carrier protein] (n-C16:1) + Diphosphate in the cytosol. Acyl-[acyl-carrier-protein] synthetase  (n-C16:1), no gene assigned.
- Acyl carrier protein + ATP + Octadecenoate (n-C18:1) => AMP + Cis-octadec-11-enoyl-[acyl-carrier protein] (n-C18:1) + Diphosphate in the cytosol. Acyl-[acyl-carrier-protein] synthetase  (n-C18:1), no gene assigned.
- Acyl carrier protein + ATP + Octadecanoate (n-C18:0) => AMP + Octadecanoyl-ACP (n-C18:0ACP) + Diphosphate in the cytosol. Acyl-[acyl-carrier-protein] synthetase  (n-C18:0) (EC 6.2.1.20), no gene assigned.
- Acyl carrier protein + ATP + Dodecanoate (n-C12:0) => AMP + Dodecanoyl-ACP (n-C12:0ACP) + Diphosphate in the cytosol. Acyl-[acyl-carrier-protein] synthetase  (n-C12:0) (EC 6.2.1.), no gene assigned.
- Acyl carrier protein + ATP + Decanoate (n-C10:0) => AMP + Decanoyl-ACP (n-C10:0ACP) + Diphosphate in the cytosol. Acyl-[acyl-carrier-protein] synthetase  (n-C10:0) (EC 6.2.1.20), no gene assigned.
- Trans-Dec-2-enoyl-[acyl-carrier protein] <=> Cis-dec-3-enoyl-[acyl-carrier protein] (n-C10:1) in the cytosol. Trans-2-decenoyl-ACP isomerase, no gene assigned.
- Cis-dec-3-enoyl-[acyl-carrier protein] (n-C10:1) + H+ + Malonyl-[acyl-carrier protein] => 3-oxo-cis-dodec-5-enoyl-[acyl-carrier protein] + Acyl carrier protein + CO2 in the cytosol. 3-oxoacyl-[acyl-carrier-protein] synthase (n-C12:1) (EC 2.3.1.41), encoded by WP_075572043.1 or WP_075572048.1.
- 3-oxo-cis-dodec-5-enoyl-[acyl-carrier protein] + H+ + NADPH => (R)-3-hydroxy-cis-dodec-5-enoyl-[acyl-carrier protein] + NADP+ in the cytosol. 3-oxoacyl-[acyl-carrier-protein] reductase (n-C12:1) (EC 1.1.1.100), encoded by WP_075572045.1 or WP_075572319.1.
- (R)-3-hydroxy-cis-dodec-5-enoyl-[acyl-carrier protein] => H2O + Trans-3-cis-5-dodecenoyl-[acyl-carrier protein] in the cytosol. 3-hydroxyacyl-[acyl-carrier-protein] dehydratase (n-C12:1) (EC 4.2.1.61), encoded by WP_075572022.1.
- H+ + NADPH + Trans-3-cis-5-dodecenoyl-[acyl-carrier protein] => Cis-dodec-5-enoyl-[acyl-carrier protein] (n-C12:1) + NADP+ in the cytosol. Enoyl-[acyl-carrier-protein] reductase (NADPH) (n-C12:1) (EC 1.3.1.10), no gene assigned.
- Cis-dodec-5-enoyl-[acyl-carrier protein] (n-C12:1) + H+ + Malonyl-[acyl-carrier protein] => 3-oxo-cis-myristol-7-eoyl-[acyl-carrier protein] + Acyl carrier protein + CO2 in the cytosol. 3-oxoacyl-[acyl-carrier-protein] synthase (n-C14:1) (EC 2.3.1.41), encoded by WP_075572043.1 or WP_075572048.1.
- 3-oxo-cis-myristol-7-eoyl-[acyl-carrier protein] + H+ + NADPH => (R)-3-hydroxy-cis-myristol-7-eoyl-[acyl-carrier protein] + NADP+ in the cytosol. 3-oxoacyl-[acyl-carrier-protein] reductase (n-C14:1) (EC 1.1.1.100), encoded by WP_075572045.1 or WP_075572319.1.
- (R)-3-hydroxy-cis-myristol-7-eoyl-[acyl-carrier protein] => H2O + Trans-3-cis-7-myristoleoyl-[acyl-carrier protein] in the cytosol. 3-hydroxyacyl-[acyl-carrier-protein] dehydratase (n-C14:1) (EC 4.2.1.61), encoded by WP_075572022.1.
- H+ + NADPH + Trans-3-cis-7-myristoleoyl-[acyl-carrier protein] => NADP+ + Cis-tetradec-7-enoyl-[acyl-carrier protein] (n-C14:1) in the cytosol. Enoyl-[acyl-carrier-protein] reductase (NADPH) (n-C14:1) (EC 1.3.1.10), no gene assigned.
- 2 D-Alanine + ATP <=> ADP + D-Alanyl-D-alanine + H+ + Phosphate in the cytosol. D-alanine-D-alanine ligase (reversible) (EC 6.3.2.4), encoded by WP_075572183.1.
- D-Alanyl-D-alanine + ATP + UDP-N-acetylmuramoyl-L-alanyl-D-gamma-glutamyl-meso-2,6-diaminopimelate => ADP + H+ + Phosphate + UDP-N-acetylmuramoyl-L-alanyl-D-glutamyl-meso-2,6-diaminopimeloyl-D-alanyl-D-alanine in the cytosol. UDP-N-acetylmuramoyl-L-alanyl-D-glutamyl-meso-2,6-diaminopimeloyl-D-alanyl-D-alanine synthetase (EC 6.3.2.10), encoded by WP_075572178.1.
- Undecaprenyl phosphate + UDP-N-acetylmuramoyl-L-alanyl-D-glutamyl-meso-2,6-diaminopimeloyl-D-alanyl-D-alanine => Undecaprenyl-diphospho-N-acetylmuramoyl-L-alanyl-D-glutamyl-meso-2,6-diaminopimeloyl-D-alanyl-D-alanine + UMP in the cytosol. Phospho-N-acetylmuramoyl-pentapeptide-transferase (meso-2,6-diaminopimelate) (EC 2.7.8.13), encoded by WP_075572179.1.
- UDP-N-acetyl-D-glucosamine + Undecaprenyl-diphospho-N-acetylmuramoyl-L-alanyl-D-glutamyl-meso-2,6-diaminopimeloyl-D-alanyl-D-alanine => H+ + Undecaprenyl-diphospho-N-acetylmuramoyl-(N-acetylglucosamine)-L-ala-D-glu-meso-2,6-diaminopimeloyl-D-ala-D-ala + UDP in the cytosol. UDP-N-acetylglucosamine-N-acetylmuramyl-(pentapeptide)pyrophosphoryl-undecaprenol N-acetylglucosamine transferase (EC 2.4.1.227), encoded by WP_075572181.1 or WP_075572318.1.
- Undecaprenyl-diphospho-N-acetylmuramoyl-(N-acetylglucosamine)-L-ala-D-glu-meso-2,6-diaminopimeloyl-D-ala-D-ala [cytosol] <=> Undecaprenyl-diphospho-N-acetylmuramoyl-(N-acetylglucosamine)-L-ala-D-glu-meso-2,6-diaminopimeloyl-D-ala-D-ala [extracellular space]. PBP substrate translocator, no gene assigned.
- Two linked disacharide pentapeptide murein units (uncrosslinked, middle of chain) + Undecaprenyl-diphospho-N-acetylmuramoyl-(N-acetylglucosamine)-L-ala-D-glu-meso-2,6-diaminopimeloyl-D-ala-D-ala => H+ + Three linked disacharide pentapeptide murein units (uncrosslinked, middle of chain) + Undecaprenyl diphosphate in the extracellular space. Murein polymerizing transglycosylase 2 (three linked units), encoded by WP_075571877.1.
- Three linked disacharide pentapeptide murein units (uncrosslinked, middle of chain) => 2 D-Alanine + Three disacharide linked murein units (pentapeptide crosslinked tetrapeptide (A2pm->D-ala) tetrapeptide corsslinked tetrapeptide (A2pm->D-ala)) (middle of chain) in the extracellular space. Murein crosslinking transpeptidase 1A:(A2pm->D-ala) (periplasm), encoded by WP_075571877.1.
- H2O + Three disacharide linked murein units (pentapeptide crosslinked tetrapeptide (A2pm->D-ala) tetrapeptide corsslinked tetrapeptide (A2pm->D-ala)) (middle of chain) => D-Alanine + Three disacharide linked murein units (tetrapeptide crosslinked tetrapeptide (A2pm->D-ala) & tetrapeptide corsslinked tetrapeptide (A2pm->D-ala)) (middle of chain) in the extracellular space. Murein D,D-carboxypeptidase (murein5px4px4p) (periplasm) (EC 3.4.16.4), encoded by WP_075573221.1.
- 2 Undecaprenyl-diphospho-N-acetylmuramoyl-(N-acetylglucosamine)-L-ala-D-glu-meso-2,6-diaminopimeloyl-D-ala-D-ala => 2 H+ + Two linked disacharide pentapeptide murein units (uncrosslinked, middle of chain) + 2 Undecaprenyl diphosphate in the extracellular space. Murein polymerizing transglycosylase, encoded by WP_075571877.1.
- Two linked disacharide pentapeptide murein units (uncrosslinked, middle of chain) => D-Alanine + Two disacharide linked murein units, pentapeptide crosslinked tetrapeptide (A2pm->D-ala) (middle of chain) in the extracellular space. Murein crosslinking transpeptidase 1A:(A2pm->D-ala) (periplasm), encoded by WP_075571877.1.
- H2O + Two disacharide linked murein units, pentapeptide crosslinked tetrapeptide (A2pm->D-ala) (middle of chain) => D-Alanine + Two disacharide linked murein units, tetrapeptide corsslinked tetrapeptide (A2pm->D-ala) (middle of chain) in the extracellular space. Murein D,D-carboxypeptidase (murein5px4p) (periplasm) (EC 3.4.16.4), encoded by WP_075573221.1.
- Two linked disacharide pentapeptide murein units (uncrosslinked, middle of chain) => D-Alanyl-D-alanine + Two disacharide linked murein units, pentapeptide corsslinked tripeptide (A2pm->A2pm) (middle of chain) in the extracellular space. Murein crosslinking transpeptidase 1B:(A2pm->A2pm) (periplasm), encoded by WP_075571877.1.
- H2O + Two linked disacharide pentapeptide murein units (uncrosslinked, middle of chain) => D-Alanine + Two linked disacharide pentapeptide and tetrapeptide murein units (uncrosslinked, middle of chain) in the extracellular space. Murein D,D-carboxypeptidase (murein5p5p) (periplasm) (EC 3.4.16.4), encoded by WP_075573221.1.
- H2O + Two linked disacharide pentapeptide and tetrapeptide murein units (uncrosslinked, middle of chain) => D-Alanine + Two linked disacharide tetrapeptide murein units (uncrosslinked, middle of chain) in the extracellular space. Murein D,D-carboxypeptidase (murein5p4p) (periplasm) (EC 3.4.16.4), encoded by WP_075573221.1.
- H2O + Tetradecanoyl-CoA (n-C14:0CoA) => CoA + H+ + Tetradecanoate (n-C14:0) in the cytosol. Fatty-acid-CoA thioesterase (tetradecanoate) (EC 3.1.2.2), no gene assigned.
- H2O + Octanoyl-CoA (n-C8:0CoA) => CoA + H+ + Octanoate (n-C8:0) in the cytosol. Fatty-acid-CoA thioesterase (octanoate), no gene assigned.
- ATP [cytosol] + CoA [cytosol] + Dodecanoate (n-C12:0) [periplasm] + H+ [periplasm] => AMP [cytosol] + Dodecanoyl-CoA (n-C12:0CoA) [cytosol] + H+ [cytosol] + Diphosphate [cytosol]. Fatty-acid-CoA ligase (dodecanoate transport via vectoral Co-A coupling), no gene assigned.
- ATP [cytosol] + CoA [cytosol] + H+ [periplasm] + Hexadecanoate (n-C16:0) [periplasm] => AMP [cytosol] + H+ [cytosol] + Palmitoyl-CoA (n-C16:0CoA) [cytosol] + Diphosphate [cytosol]. Fatty-acid-CoA ligase (hexadecanoate transport via vectoral Co-A coupling), no gene assigned.
- ATP [cytosol] + CoA [cytosol] + H+ [periplasm] + Hexadecenoate (n-C16:1) [periplasm] => AMP [cytosol] + H+ [cytosol] + Hexadecenoyl-CoA (n-C16:1CoA) [cytosol] + Diphosphate [cytosol]. Fatty-acid-CoA ligase (hexadecenoate transport via vectoral Co-A coupling), no gene assigned.
- H2O + Hexadecenoyl-CoA (n-C16:1CoA) => CoA + H+ + Hexadecenoate (n-C16:1) in the cytosol. Fatty-acid-CoA thioesterase (hexadecenoate), no gene assigned.
- ATP [cytosol] + CoA [cytosol] + H+ [periplasm] + Octadecenoate (n-C18:1) [periplasm] => AMP [cytosol] + H+ [cytosol] + Octadecenoyl-CoA (n-C18:1CoA) [cytosol] + Diphosphate [cytosol]. Fatty-acid-CoA ligase (octadecenoate transport via vectoral Co-A coupling), no gene assigned.
- Acetyl-CoA + D-Glucosamine 1-phosphate => N-Acetyl-D-glucosamine 1-phosphate + CoA + H+ in the cytosol. Glucosamine-1-phosphate N-acetyltransferase (EC 2.3.1.157), encoded by WP_075573219.1.
- N-Acetyl-D-glucosamine 1-phosphate + H+ + UTP => Diphosphate + UDP-N-acetyl-D-glucosamine in the cytosol. UDP-N-acetylglucosamine diphosphorylase (EC 2.7.7.23), encoded by WP_075573219.1.
- Phosphoenolpyruvate + UDP-N-acetyl-D-glucosamine => Phosphate + UDP-N-acetyl-3-O-(1-carboxyvinyl)-D-glucosamine in the cytosol. UDP-N-acetylglucosamine 1-carboxyvinyltransferase (EC 2.5.1.7), encoded by WP_075572068.1.
- H+ + NADPH + UDP-N-acetyl-3-O-(1-carboxyvinyl)-D-glucosamine => NADP+ + UDP-N-acetylmuramate in the cytosol. UDP-N-acetylenolpyruvoylglucosamine reductase (EC 1.3.1.98), encoded by WP_075573360.1.
- L-Alanine + ATP + UDP-N-acetylmuramate => ADP + H+ + Phosphate + UDP-N-acetylmuramoyl-L-alanine in the cytosol. UDP-N-acetylmuramoyl-L-alanine synthetase (EC 6.3.2.8), encoded by WP_075572182.1.
- ATP + D-Glutamate + UDP-N-acetylmuramoyl-L-alanine => ADP + H+ + Phosphate + UDP-N-acetylmuramoyl-L-alanyl-D-glutamate in the cytosol. UDP-N-acetylmuramoyl-L-alanyl-D-glutamate synthetase (EC 6.3.2.9), encoded by WP_075572180.1.
- Meso-2,6-Diaminoheptanedioate + ATP + UDP-N-acetylmuramoyl-L-alanyl-D-glutamate => ADP + H+ + Phosphate + UDP-N-acetylmuramoyl-L-alanyl-D-gamma-glutamyl-meso-2,6-diaminopimelate in the cytosol. UDP-N-acetylmuramoyl-L-alanyl-D-glutamyl-meso-2,6-diaminopimelate synthetase (EC 6.3.2.13), encoded by WP_075572177.1.
- CTP + D-Glucose 1-phosphate + H+ <=> Diphosphate + CDP-glucose in the cytosol. Alpha-D-glucose cytidylyltransferase (EC 2.7.7.33), encoded by WP_075572690.1.
- CDP-glucose => H2O + CDP-4-dehydro-6-deoxy-D-glucose in the cytosol. CDP glucose 4 6 dehydratase (EC 4.2.1.45), no gene assigned.
- H+ + NADH + CDP-4-dehydro-6-deoxy-D-glucose => H2O + NAD+ + CDP-4-dehydro-3-6-dideoxy-D-glucose in the cytosol. CDP 4 dehydro 6 deoxyglucose reductase, no gene assigned.
- H+ + NADH + CDP-4-dehydro-3-6-dideoxy-D-glucose => NAD+ + CDP-abequose in the cytosol. CDP abequose synthase, no gene assigned.
- CDP-abequose + Undecaprenyl diphosphate galactose-rhamnose-mannose => CDP + H+ + Undecaprenyl diphosphate galactose-rhamnose-mannose-abequose in the cytosol. Abequosyl transferase, no gene assigned.
- Acetyl-CoA + Undecaprenyl diphosphate galactose-rhamnose-mannose-abequose => CoA + Undecaprenyl diphosphate galactose-rhamnose-mannose-abequose-acetyl in the cytosol. O-antigen Acetyl-Transferase, no gene assigned.
- DTTP + D-Glucose 1-phosphate + H+ => DTDPglucose + Diphosphate in the cytosol. Glucose-1-phosphate thymidylyltransferase (EC 2.7.7.24), encoded by WP_075572690.1 or WP_075572694.1.
- DTDPglucose => DTDP-4-dehydro-6-deoxy-D-glucose + H2O in the cytosol. DTDPglucose 4,6-dehydratase (EC 4.2.1.46), encoded by WP_075572693.1 or WP_075573362.1 or WP_075573363.1.
- DTDP-4-dehydro-6-deoxy-D-glucose => DTDP-4-dehydro-6-deoxy-L-mannose in the cytosol. DTDP-4-dehydrorhamnose 3,5-epimerase (EC 5.1.3.13), encoded by WP_075572689.1.
- DTDP-4-dehydro-6-deoxy-L-mannose + H+ + NADPH => DTDP-L-rhamnose + NADP+ in the cytosol. DTDP-4-dehydrorhamnose reductase (EC 1.1.1.133), no gene assigned.
- DTDP-L-rhamnose + Undecaprenyl diphosphate galactose => DTDP + H+ + Undecaprenyl diphosphate galactose-rhamnose in the cytosol. Rhamnosyl transferase, no gene assigned.
- GDP-D-mannose + Undecaprenyl diphosphate galactose-rhamnose => GDP + H+ + Undecaprenyl diphosphate galactose-rhamnose-mannose in the cytosol. Mannosyl transferase, no gene assigned.
- D-Glucose 1-phosphate + H+ + UTP => Diphosphate + UDPglucose in the cytosol. UTP-glucose-1-phosphate uridylyltransferase (irreversible) (EC 2.7.7.9), encoded by WP_075572812.1.
- H2O + 2 NAD+ + UDPglucose => 3 H+ + 2 NADH + UDP-D-glucuronate in the cytosol. UDPglucose 6-dehydrogenase (EC 1.1.1.22), no gene assigned.
- D-Fructose 6-phosphate + L-Glutamine => D-Glucosamine 6-phosphate + L-Glutamate in the cytosol. Glutamine-fructose-6-phosphate transaminase (EC 2.6.1.16), encoded by WP_075572710.1.
- D-Glucosamine 1-phosphate <=> D-Glucosamine 6-phosphate in the cytosol. Phosphoglucosamine mutase (EC 5.4.2.10), encoded by WP_075572222.1 or WP_075572729.1.
- D-Glutamate <=> L-Glutamate in the cytosol. Glutamate racemase (EC 5.1.1.3), encoded by WP_075572323.1.
- GDP + H+ + D-Mannose 1-phosphate => GDP-D-mannose + Phosphate in the cytosol. Mannose-1-phosphate guanylyltransferase (GDP) (EC 2.7.7.22), no gene assigned.
- H2O + Two linked disacharide pentapeptide and tripeptide murein units (uncrosslinked, middle of chain) => D-Alanine + Two linked disacharide tetrapeptide and tripeptide murein units (uncrosslinked, middle of chain) in the extracellular space. Murein D,D-carboxypeptidase (murein5p3p) (periplasm) (EC 3.4.16.4), encoded by WP_075573221.1.
- H2O + Undecaprenyl diphosphate => H+ + Phosphate + Undecaprenyl phosphate in the cytosol. Undecaprenyl-diphosphatase, encoded by WP_075572739.1 or WP_083222321.1.
- 2 H+ + Undecaprenyl phosphate + UDPgalactose => UMP + Undecaprenyl diphosphate galactose in the cytosol. Undecaprenol-phosphate galactosephosphotransferase, no gene assigned.
- Undecaprenyl phosphate + Uridine 5''-diphospho-{beta}-4-deoxy-4-amino-L-arabinose => Undecaprenyl phosphate-4-amino-4-deoxy-L-arabinose + UDP in the cytosol. Undecaprenyl phosphate 4-amino-4-deoxy L-arabinose synthase, no gene assigned.